One subsystem of 2702.425 (emmamglass/bacterialvaginosis_interactions), a genome-scale metabolic model of Gardnerella vaginalis: 4 reactions and 11 genes.
The model file names no subsystems; reactions are grouped by the subsystem or pathway that their identifiers have in BiGG, VMH, KEGG or MetaCyc, so a group may be only a fragment of its pathway.
Gene identifiers with a prefix, such as azt:TSH58p_03810, appear to be sequence matches in KEGG and can belong to other species.

1. ATP:selenate adenylyltransferase, EC 2.7.7.4
   Selenate + ATP ⇌ PPi + Adenylylselenate  (cytosol)
   Genes: azt:TSH58p_03810 or rpe:RPE_1761 or pmob:HG718_01310 or gak:X907_0578 or abq:ABAZ39_06030

2. Hydrogen selenide:NADP+ oxidoreductase, EC 1.8.1.-, 1.8.1.9
   Selenite + 3 NADPH + 4 H+ ⇌ 3 H2O + 3 NADP + Selenide  (cytosol)
   Genes: tsm:ASU32_13775 or gvg:HMPREF0421_20118 or tvo:TVG1183005 or cmr:Cycma_1744

3. methaneselenol:NADP+ oxidoreductase, EC 1.8.1.9
   Methylselenic acid + 2 NADPH + 3 H+ ⇌ Methaneselenol + 2 H2O + 2 NADP  (cytosol)
   Genes: tsm:ASU32_13775 or gvg:HMPREF0421_20118 or tvo:TVG1183005 or cmr:Cycma_1744

4. 5-methyltetrahydropteroyltri-L-glutamate:L-selenohomocysteine Se-methyltransferase, EC 2.1.1.13, 2.1.1.14
   5-Methyltetrahydropteroyltri-L-glutamate + Selenohomocysteine ⇌ Tetrahydropteroyltri-L-glutamate + Selenomethionine  (cytosol)
   Genes: gvh:HMPREF9231_0819 or daa:AKL17_2636

Subsystem: Selenocompound metabolism